One subsystem of 303.754 (emmamglass/ProbioticsAndWomensHealth), a genome-scale metabolic model of Pseudomonas putida: 34 reactions and 42 genes.
The model file names no subsystems; reactions are grouped by the subsystem or pathway that their identifiers have in BiGG, VMH, KEGG or MetaCyc, so a group may be only a fragment of its pathway.
Gene identifiers with a prefix, such as ppud:DW66_0662, appear to be sequence matches in KEGG and can belong to other species.

- NAD + (2R)-3-Sulfolactate <=> NADH + 3-Sulfopyruvate + H+ in the cytosol. (R)-2-hydroxyacid:NAD+ oxidoreductase (EC 1.1.1.272, 1.1.1.337), encoded by ppud:DW66_0662.
- L-Cysteate + 2-Oxoglutarate <=> L-Glutamate + 3-Sulfopyruvate in the cytosol. L-Cysteate:2-oxoglutarate aminotransferase (EC 2.6.1.1), encoded by tro:trd_A0452.
- 4-methylthio 2-oxobutyrate + L-Glutamate <=> 2-Oxoglutarate + L-Methionine in the cytosol. 2-keto-4-methylthiobutyrate transamination (EC 2.6.1.5, 2.6.1.57), encoded by ppuh:B479_07550 or ppuh:B479_15335.
- 3-Sulfinoalanine + 2-Oxoglutarate <=> 3-Sulfinopyruvate + L-Glutamate in the cytosol. 3-Sulfino-L-Alanine:2-Oxoglutarate Aminotransferase (EC 2.6.1.1), encoded by tro:trd_A0452.
- L-Glutamate + Mercaptopyruvate <=> 2-Oxoglutarate + L-Cysteine in the cytosol. CGT (EC 2.6.1.1, 2.6.1.3), encoded by tro:trd_A0452.
- H2O + L-Cysteine => NH3 + Pyruvate + H+ + H2S in the cytosol. L-Cysteine Hydrogen-Sulfide-Lyase (Deaminating; Pyruvate-Forming) (EC 4.1.99.1, 4.4.1.1, 4.4.1.28), encoded by ppuh:B479_19660.
- L-Cystine + H2O <=> Thiocysteine + NH3 + Pyruvate in the cytosol. L-Cystine L-Cysteine-Lyase (Deaminating) (EC 4.4.1.1, 4.4.1.8), encoded by ppuh:B479_19660.
- Mercaptopyruvate + Sulfite <=> Pyruvate + H2S2O3 in the cytosol. 3-Mercaptopyruvate:cyanide sulfurtransferase (EC 2.8.1.2), encoded by ppt:PPS_4963 or frc:KX01_414 or ppt:PPS_4750 or bra:BRADO1848 or bri:FDF13_08965.
- H2S2O3 + O-Acetyl-L-serine <=> S-sulfocysteine + Acetate + H+ in the cytosol. O3-Acetyl-L-serine acetate-lyase (adding hydrogen sulfide) (EC 2.5.1.47, 2.5.1.48), encoded by ppg:PputGB1_1255.
- H2S2O3 + O-Acetyl-L-homoserine + trdrd <=> Acetate + H+ + Sulfite + Homocysteine + trdox in the cytosol. O-acetyl-L-homoserine acetate-lyase (L-homocysteine forming), no gene assigned.
- Homocysteine + 5-Methyltetrahydropteroyltri-L-glutamate => L-Methionine + Tetrahydropteroyltri-L-glutamate in the cytosol. 5-Methyltetrahydropteroyltriglutamate---Homocysteine S-Methyltransferase (EC 2.1.1.14), encoded by gry:D7I44_01340 or ppuh:B479_22465.
- H2O + L-Methionine + trdox <=> L-Methionine S-oxide + trdrd in the cytosol. L-methionine:oxidized-thioredoxin S-oxidoreductase (EC 1.8.4.13, 1.8.4.14), encoded by ppuh:B479_07320.
- H2O + L-Methionine => MTTL + NH3 + 2-Oxobutyrate in the cytosol. L-Methionine methanethiol-lyase (deaminating) (EC 4.4.1.11), encoded by cbi:CLJ_B0032 or ppuh:B479_22055.
- 5-Methyltetrahydrofolate + Homocysteine <=> L-Methionine + Tetrahydrofolate in the cytosol. 5-Methyltetrahydrofolate:L-homocysteine S-methyltransferase (EC 2.1.1.13), encoded by daa:AKL17_2636 or ppt:PPS_1961.
- H2O + ATP + L-Methionine => Phosphate + PPi + S-Adenosyl-L-methionine + H+ in the cytosol. Methionine Adenosyltransferase (EC 2.5.1.6), encoded by ppuh:B479_24295.
- DNA cytosine + S-Adenosyl-L-methionine <=> DNA 5-methylcytosine + S-Adenosyl-homocysteine + H+ in the cytosol. DNA (cytosine-5-)-methyltransferase (EC 2.1.1.37), encoded by azi:AzCIB_0130 or pset:THL1_3577 or plh:VT85_23895.
- H2O + S-Adenosyl-homocysteine <=> S-Ribosylhomocysteine + Adenine in the cytosol. S-Adenosyl-L-homocysteine homocysteinylribohydrolase (EC 3.2.2.9), encoded by ppuh:B479_13275.
- 5-Methylthioadenosine + H2O <=> 5-Methylthio-D-ribose + Adenine in the cytosol. 5'-methylthioadenosine nucleosidase (EC 3.2.2.16, 3.2.2.9), encoded by ppuh:B479_13275.
- methylthioribose-1-phosphate + Adenine => Phosphate + 5-Methylthioadenosine in the cytosol. S-Methyl-5'-Thioadenosine:Phosphate S-Methyl-5-Thio-Alpha-D-Ribosyl-Transferase (EC 2.4.2.28), encoded by thef:E1B22_09150.
- S-Adenosylmethioninamine + Putrescine <=> H+ + 5-Methylthioadenosine + Spermidine in the cytosol. Putrescine Aminopropyltransferase (EC 2.5.1.16), encoded by enm:EBS_0672.
- Spermine + H+ + 5-Methylthioadenosine <=> Spermidine + S-Adenosylmethioninamine in the cytosol. S-Adenosylmethioninamine:Spermidine 3-Aminopropyltransferase (EC 2.5.1.16, 2.5.1.22), encoded by enm:EBS_0672.
- H2O + S-Adenosyl-homocysteine <=> Homocysteine + Adenosine in the cytosol. ADENOSYLHOMOCYSTEINASE-RXN (EC 3.3.1.1), encoded by ppuh:B479_24345.
- S-Adenosyl-L-methionine + Homocysteine => S-Adenosyl-homocysteine + L-Methionine + H+ in the cytosol. S-Adenosyl-L-methionine:L-homocysteine S-methyltransferase (EC 2.1.1.10), encoded by ret:RHE_PC00163.
- H2S + O-Acetyl-L-serine => Acetate + L-Cysteine in the cytosol. Cysteine Synthase (EC 2.5.1.47, 2.5.1.65), encoded by ppt:PPS_3927 or pfla:Pflav_073950.
- L-Cysteine + O-Acetyl-L-homoserine => Acetate + H+ + Cystathionine in the cytosol. O-Acetyl-L-Homoserine Succinate-Lyase (Adding Cysteine) (EC 2.5.1.48), encoded by ppuh:B479_03745.
- L-Cysteine + O-Succinyl-L-homoserine => (2R)-2-azaniumyl-4-{[(2R)-2-azaniumyl-2-carboxylatoethyl]sulfanyl}butanoate + Succinate + H+ in the cytosol. O-Succinylhomoserine (Thiol)-Lyase (EC 2.5.1.48, 4.2.99.9), encoded by ppuh:B479_03745.
- H2S + O-Acetyl-L-homoserine => Acetate + Homocysteine in the cytosol. O-Acetyl-L-Homoserine:Hydrogen Sulfide S-(3-Amino-3-Carboxypropyl)Transferase (EC 2.5.1.49, 4.2.99.10), encoded by ppt:PPS_2056.
- L-Serine + Acetyl-CoA <=> CoA + O-Acetyl-L-serine in the cytosol. Serine Acetyltransferase (EC 2.3.1.30), encoded by ppt:PPS_0906 or ppuh:B479_01570 or ppt:PPS_2791.
- L-Serine <=> Dehydroalanine + H2O in the cytosol. L-Serine hydro-lyase (deaminating) (EC 4.3.1.17), encoded by ppuh:B479_14840 or ppuh:B479_01920 or ppuh:B479_05230 or ppuh:B479_13570.
- L-Homoserine + Succinyl-CoA => O-Succinyl-L-homoserine + CoA in the cytosol. Homoserine O-Succinyltransferase (EC 2.3.1.46), encoded by ppt:PPS_4942 or tas:TASI_1417.
- H2O + O-Succinyl-L-homoserine => NH3 + Succinate + H+ + 2-Oxobutyrate in the cytosol. METBALT-RXN (EC 2.5.1.48, 4.3.1.-), encoded by ppuh:B479_03745.
- Acetyl-CoA + L-Homoserine => O-Acetyl-L-homoserine + CoA in the cytosol. Acetyl-CoA:L-homoserine O-acetyltransferase (EC 2.3.1.31), encoded by ppt:PPS_4942 or tas:TASI_1417.
- 1,2-dihydroxy-3-keto-5-methylthiopentene + O2 => Formate + 2 H+ + 4-methylthio 2-oxobutyrate in the cytosol. 1,2-Dihydroxy-5-(Methylthio)Pent-1-En-3-One:Oxygen Oxidoreductase (EC 1.13.11.54), encoded by ppuh:B479_07115.
- methylthioribose-1-phosphate <=> methylthioribulose-1-phosphate in the cytosol. 5-Methylthio-5-deoxy-D-ribose-1-phosphate ketol-isomerase (EC 5.3.1.23), encoded by ppuh:B479_06825.

Genes: ppud:DW66_0662, gry:D7I44_01340, ppuh:B479_22465, ppt:PPS_3927, pfla:Pflav_073950, ppuh:B479_07550, ppuh:B479_15335, ppuh:B479_19660, azi:AzCIB_0130, pset:THL1_3577, plh:VT85_23895, ppt:PPS_0906, ppuh:B479_01570, ppt:PPS_2791, ppuh:B479_07320, cbi:CLJ_B0032, ppuh:B479_22055, ppuh:B479_14840, ppuh:B479_01920, ppuh:B479_05230, ppuh:B479_13570, ppt:PPS_4963, frc:KX01_414, ppt:PPS_4750, bra:BRADO1848, bri:FDF13_08965, daa:AKL17_2636, ppt:PPS_1961, ppt:PPS_4942, tas:TASI_1417, ppuh:B479_13275, ppg:PputGB1_1255, tro:trd_A0452, thef:E1B22_09150, ppt:PPS_2056, ppuh:B479_24345, ppuh:B479_24295, ppuh:B479_07115, ppuh:B479_06825, ppuh:B479_03745, ret:RHE_PC00163, enm:EBS_0672

Subsystem: Cysteine and methionine metabolism